A KEGG organism pathway
Organism: Bacillus subtilis subsp. subtilis RO-NN-1 (Prokaryotes > Bacteria > Bacilli > Bacillus)
Derived from the reference map by orthology, which does not show that the pathway is active here.

Genes:
* recJ (I33_2808): single-stranded-DNA-specific exonuclease RecJ, putative [K07462; EC 3.1.-.-]
* I33_4259: single-stranded DNA-binding protein [K03111]
* I33_3763: single-strand binding protein family [K03111]
* I33_0004: DNA replication and repair protein RecF [K03629]
* recO (I33_2611): DNA repair protein RecO [K03584]
* recR (I33_0027): recombination protein RecR [K06187]
* recA (I33_1880): protein RecA [K03553]
* polA (I33_2966): DNA polymerase I superfamily [K02335; EC 2.7.7.7]
* ruvA (I33_2821): holliday junction DNA helicase RuvA [K03550]
* ruvB (I33_2820): holliday junction DNA helicase RuvB [K03551; EC 5.6.2.4]
* recG (I33_1773): ATP-dependent DNA helicase RecG [K03655; EC 5.6.2.4]
* I33_2793: helicase, RecD/TraA family [K03581; EC 3.1.11.5]
* I33_2982: DNA polymerase III, alpha subunit subfamily, putative [K02337; EC 2.7.7.7]
* polC (I33_1845): DNA polymerase III, alpha subunit, Gram-positive type [K03763; EC 2.7.7.7]
* dnaN (I33_0002): DNA polymerase III, beta subunit [K02338; EC 2.7.7.7]
* dnaX (I33_0025): DNA polymerase III, subunits gamma and tau [K02343; EC 2.7.7.7]
* holA (I33_2640): DNA polymerase III, delta subunit [K02340; EC 2.7.7.7]
* holB (I33_0042): DNA polymerase III delta' subunit [K02341; EC 2.7.7.7]
* priA (I33_1758): primosomal protein N' [K04066; EC 5.6.2.4]

Name of this pathway: Homologous recombination - Bacillus subtilis subsp. subtilis RO-NN-1
KEGG pathway bsr03440
Class: Genetic Information Processing > Replication and repair
